Streptomycin biosynthesis in Shigella boydii
Subsystem of Shigella boydii CDC 3083-94_GCF_000020185.1.seed (wupeng1998/PEAR), a genome-scale metabolic model of Shigella boydii. It holds 6 reactions and 8 genes.
The model file names no subsystems; reactions are grouped by the subsystem or pathway that their identifiers have in BiGG, VMH, KEGG or MetaCyc, so a group may be only a fragment of its pathway.

1. dTTP:alpha-D-glucose-1-phosphate thymidylyltransferase (rxn01675_c0), EC 2.7.7.24
   Glucose-1-phosphate + TTP -> PPi + dTDPglucose  (cytosol)
   Genes: WP_000857519.1 or WP_000676056.1

2. dTDPglucose 4,6-hydro-lyase (rxn01997_c0), EC 4.2.1.46
   dTDPglucose -> H2O + dTDP-4-oxo-6-deoxy-D-glucose  (cytosol)
   Genes: WP_000699399.1 or WP_001226583.1

3. dTDP-4-dehydro-6-deoxy-D-glucose 3,5-epimerase (rxn02000_c0), EC 5.1.3.13
   dTDP-4-oxo-6-deoxy-D-glucose <-> dTDP-4-oxo-L-rhamnose  (cytosol)
   Genes: WP_000864586.1

4. dTDP-6-deoxy-L-mannose:NADP+ 4-oxidoreductase (rxn02003_c0), EC 1.1.1.133
   NADP + dTDP-rhamnose <-> NADPH + H+ + dTDP-4-oxo-L-rhamnose  (cytosol)
   Genes: WP_001023644.1

5. 1D-myo-Inositol 3-phosphate phosphohydrolase (rxn00883_c0), EC 3.1.3.25
   H2O + Inositol 3-phosphate -> Phosphate + L-Inositol  (cytosol)
   Genes: WP_000553446.1

6. ATP:D-glucose 6-phosphotransferase (rxn00216_c0), EC 2.7.1.1, 2.7.1.2
   ATP + D-Glucose -> ADP + H+ + D-glucose-6-phosphate  (cytosol)
   Genes: WP_000598932.1